One subsystem of Path2Models BMID000000142679, a genome-scale metabolic model of Desulfomonile tiedjei (strain ATCC 49306 / DSM 6799 / DCB-1): 4 reactions and 3 genes.
The model assigns no subsystems; reactions are grouped by the KEGG pathway of their KEGG reaction, so a group may be only a fragment of its pathway. Arrows are two-way because the pipeline did not curate directions.

- H(+) + NADH(2-) + benzaldehyde <=> benzyl alcohol + NAD(+) in the intracellular. Aromatic alcohol:NAD+ oxidoreductase (EC 1.1.1.1, 1.1.1.245, 1.1.1.90), encoded by Desti_0440.
- H2O + 3-Chloro-2-methyldienelactone <=> H(+) + 3-chloro-2-methyl-maleylacetate in the intracellular. dienelactone hydrolase (EC 3.1.1.45), encoded by Desti_2961.
- H2O + 2-chloro-5-methyl-dienelactone <=> H(+) + 2-chloro-5-methyl-maleylacetate in the intracellular. dienelactone hydrolase (EC 3.1.1.-, 3.1.1.45), encoded by Desti_2961.
- H2O + 3-phenylphenol + NADP(+) <=> H(+) + dioxygen + NADPH + toluene in the intracellular. Toluene,NADPH:oxogen oxidoreductase (3-hydroxylating) (EC 1.14.13.-), encoded by Desti_0087.

Genes: Desti_0440, Desti_2961, Desti_0087

Subsystem: Toluene degradation